# Lysine biosynthesis - Sphingopyxis macrogoltabida EY-1
KEGG pathway smag00300
Organism: Sphingopyxis macrogoltabida EY-1 (Prokaryotes > Bacteria > Alphaproteobacteria > Sphingopyxis)
Derived from the reference map by orthology, which does not show that the pathway is active here.
Class: Metabolism > Amino acid metabolism

Lysine biosynthesis, succinyl-DAP pathway, aspartate => lysine (module M00016, complete in this genome)
(1) L-Aspartate => 4-Phospho-L-aspartate. ATP + L-Aspartate <=> ADP + 4-Phospho-L-aspartate (R00480, EC 2.7.2.4). Catalysed by aspartate kinase: AN936_05680, AN936_13970.
(2) 4-Phospho-L-aspartate => L-Aspartate 4-semialdehyde. L-Aspartate 4-semialdehyde + Orthophosphate + NADP+ <=> 4-Phospho-L-aspartate + NADPH + H+ (R02291, EC 1.2.1.11). Catalysed by aspartate-semialdehyde dehydrogenase: AN936_16380.
(3) L-Aspartate 4-semialdehyde => (2S,4S)-4-Hydroxy-2,3,4,5-tetrahydrodipicolinate. L-Aspartate 4-semialdehyde + Pyruvate <=> (2S,4S)-4-Hydroxy-2,3,4,5-tetrahydrodipicolinate + H2O (R10147, EC 4.3.3.7). Catalysed by 4-hydroxy-tetrahydrodipicolinate synthase: AN936_11775.
(4) (2S,4S)-4-Hydroxy-2,3,4,5-tetrahydrodipicolinate => 2,3,4,5-Tetrahydrodipicolinate. 2,3,4,5-Tetrahydrodipicolinate + NAD+ + H2O <=> (2S,4S)-4-Hydroxy-2,3,4,5-tetrahydrodipicolinate + NADH + H+ (R04198, EC 1.17.1.8). Catalysed by 4-hydroxy-tetrahydrodipicolinate reductase: AN936_22325. Alternatively: 2,3,4,5-Tetrahydrodipicolinate + NADP+ + H2O <=> (2S,4S)-4-Hydroxy-2,3,4,5-tetrahydrodipicolinate + NADPH + H+ (R04199, EC 1.17.1.8). Catalysed by 4-hydroxy-tetrahydrodipicolinate reductase: AN936_22325.
(5) 2,3,4,5-Tetrahydrodipicolinate => N-Succinyl-2-L-amino-6-oxoheptanedioate. Succinyl-CoA + 2,3,4,5-Tetrahydrodipicolinate + H2O <=> CoA + N-Succinyl-2-L-amino-6-oxoheptanedioate (R04365, EC 2.3.1.117). Catalysed by 2,3,4,5-tetrahydropyridine-2,6-dicarboxylate N-succinyltransferase: AN936_20605.
(6) N-Succinyl-2-L-amino-6-oxoheptanedioate <=> N-Succinyl-LL-2,6-diaminoheptanedioate. N-Succinyl-LL-2,6-diaminoheptanedioate + 2-Oxoglutarate <=> N-Succinyl-2-L-amino-6-oxoheptanedioate + L-Glutamate (R04475, EC 2.6.1.17). Catalysed by acetylornithine/N-succinyldiaminopimelate aminotransferase: AN936_09620; N-succinyldiaminopimelate aminotransferase: AN936_15650.
(7) N-Succinyl-LL-2,6-diaminoheptanedioate => LL-2,6-Diaminoheptanedioate. N-Succinyl-LL-2,6-diaminoheptanedioate + H2O <=> Succinate + LL-2,6-Diaminoheptanedioate (R02734, EC 3.5.1.18). Catalysed by succinyl-diaminopimelate desuccinylase: AN936_00055.
(8) LL-2,6-Diaminoheptanedioate <=> meso-2,6-Diaminoheptanedioate (R02735, EC 5.1.1.7). Catalysed by diaminopimelate epimerase: AN936_16450.
(9) meso-2,6-Diaminoheptanedioate => L-Lysine. meso-2,6-Diaminoheptanedioate <=> L-Lysine + CO2 (R00451, EC 4.1.1.20). Catalysed by diaminopimelate decarboxylase: AN936_04455, AN936_15660.

Further reactions
* meso-2,6-Diaminoheptanedioate => UDP-N-acetylmuramoyl-L-alanyl-gamma-D-glutamyl-meso-2,6-diaminopimelate. ATP + UDP-N-acetylmuramoyl-L-alanyl-D-glutamate + meso-2,6-Diaminoheptanedioate <=> ADP + Orthophosphate + UDP-N-acetylmuramoyl-L-alanyl-gamma-D-glutamyl-meso-2,6-diaminopimelate (R02788, EC 6.3.2.13). Catalysed by UDP-N-acetylmuramoyl-L-alanyl-D-glutamate--2,6-diaminopimelate ligase: AN936_12655.
* UDP-N-acetylmuramoyl-L-alanyl-gamma-D-glutamyl-meso-2,6-diaminopimelate => UDP-N-acetylmuramoyl-L-alanyl-D-glutamyl-6-carboxy-L-lysyl-D-alanyl-D-alanine. ATP + UDP-N-acetylmuramoyl-L-alanyl-gamma-D-glutamyl-meso-2,6-diaminopimelate + D-Alanyl-D-alanine <=> ADP + Orthophosphate + UDP-N-acetylmuramoyl-L-alanyl-D-glutamyl-6-carboxy-L-lysyl-D-alanyl-D-alanine (R04617, EC 6.3.2.10). Catalysed by UDP-N-acetylmuramoyl-tripeptide--D-alanyl-D-alanine ligase: AN936_12650.
* L-Homoserine <=> L-Aspartate 4-semialdehyde. L-Homoserine + NAD+ <=> L-Aspartate 4-semialdehyde + NADH + H+ (R01773, EC 1.1.1.3). Catalysed by homoserine dehydrogenase: AN936_19085.
* L-Homoserine <=> L-Aspartate 4-semialdehyde. L-Homoserine + NADP+ <=> L-Aspartate 4-semialdehyde + NADPH + H+ (R01775, EC 1.1.1.3). Catalysed by homoserine dehydrogenase: AN936_19085.

Modules complete in this genome
* Lysine biosynthesis, succinyl-DAP pathway, aspartate => lysine (M00016)
